One subsystem of Path2Models BMID000000141777, a genome-scale metabolic model of Rhizobium sp. (strain NGR234): 1 reaction and 1 gene.
The model assigns no subsystems; reactions are grouped by the KEGG pathway of their KEGG reaction, so a group may be only a fragment of its pathway. Arrows are two-way because the pipeline did not curate directions.

reaction | equation | compartment | EC | gene rule | PMID
FMNH2:NAD+ oxidoreductase | 2 H(+) + NADH(2-) + flavin mononucleotide <-> FMNH2 + NAD(+) | intracellular | 1.5.1.-, 1.5.1.29, 1.5.1.39, 1.5.1.41, 1.5.1.42 | NGR_b01820 | -

Subsystem: Biosynthesis of type II polyketide products